# Biosynthesis of cofactors - Dolichospermum sp. DL01
KEGG pathway doc01240
Organism: Dolichospermum sp. DL01 (Prokaryotes > Bacteria > Cyanobacteriota > Dolichospermum)
Projected from a reference pathway through KEGG orthologs, so not all of it need apply to this organism.
Only part of this genome's gene assignments is listed here.
Class: Pathway map

[Heme biosynthesis, plants and bacteria, glutamate => heme (module M00121, complete in this genome)]
Step 1: L-Glutamate => L-Glutamyl-tRNA(Glu). Reaction R05578.
Step 2: L-Glutamyl-tRNA(Glu) => (S)-4-Amino-5-oxopentanoate. Reaction R04109.
Step 3: (S)-4-Amino-5-oxopentanoate => 5-Aminolevulinate. 5-Aminolevulinate <=> (S)-4-Amino-5-oxopentanoate (R02272, EC 5.4.3.8). Catalysed by glutamate-1-semialdehyde 2,1-aminomutase: hemL (HEQ26_07360).
Step 4: 5-Aminolevulinate => Porphobilinogen. 2 5-Aminolevulinate <=> Porphobilinogen + 2 H2O (R00036, EC 4.2.1.24). Catalysed by porphobilinogen synthase: hemB (HEQ26_09520), hemB (HEQ26_12600).
Step 5: Porphobilinogen => Hydroxymethylbilane. 4 Porphobilinogen + H2O <=> Hydroxymethylbilane + 4 Ammonia (R00084, EC 2.5.1.61). Catalysed by hydroxymethylbilane synthase: hemC (HEQ26_12025).
Step 6: Hydroxymethylbilane => Uroporphyrinogen III. Hydroxymethylbilane <=> Uroporphyrinogen III + H2O (R03165, EC 4.2.1.75). Catalysed by uroporphyrinogen III methyltransferase / synthase: HEQ26_03540.
Step 7: Uroporphyrinogen III => Coproporphyrinogen III. Reaction R03197.
Step 8: Coproporphyrinogen III => Protoporphyrinogen IX. Coproporphyrinogen III + Oxygen <=> Protoporphyrinogen IX + 2 CO2 + 2 H2O (R03220, EC 1.3.3.3). Catalysed by coproporphyrinogen III oxidase: hemF (HEQ26_12550).
Step 9: Protoporphyrinogen IX => Protoporphyrin. Protoporphyrinogen IX + 3 Acceptor <=> Protoporphyrin + 3 Reduced acceptor (R12605, EC 1.3.99.-). Catalysed by protoporphyrinogen IX oxidase: hemJ (HEQ26_16210).
Step 10: Protoporphyrin => Heme. Reaction R00310.

[Phylloquinone biosynthesis, chorismate (+ phytyl-PP) => phylloquinol (module M00932, complete in this genome)]
Step 1: Chorismate <=> Isochorismate. Reaction R01717.
Step 2: Isochorismate => 2-Succinyl-5-enolpyruvyl-6-hydroxy-3-cyclohexene-1-carboxylate. Isochorismate + 2-Oxoglutarate <=> 2-Succinyl-5-enolpyruvyl-6-hydroxy-3-cyclohexene-1-carboxylate + CO2 (R08165, EC 2.2.1.9). Catalysed by 2-succinyl-5-enolpyruvyl-6-hydroxy-3-cyclohexene-1-carboxylate synthase: menD (HEQ26_07740).
Step 3: 2-Succinyl-5-enolpyruvyl-6-hydroxy-3-cyclohexene-1-carboxylate => (1R,6R)-6-Hydroxy-2-succinylcyclohexa-2,4-diene-1-carboxylate. 2-Succinyl-5-enolpyruvyl-6-hydroxy-3-cyclohexene-1-carboxylate <=> (1R,6R)-6-Hydroxy-2-succinylcyclohexa-2,4-diene-1-carboxylate + Pyruvate (R08166, EC 4.2.99.20). Catalysed by 2-succinyl-6-hydroxy-2,4-cyclohexadiene-1-carboxylate synthase: menH (HEQ26_11470).
Step 4: (1R,6R)-6-Hydroxy-2-succinylcyclohexa-2,4-diene-1-carboxylate => 2-Succinylbenzoate. 2-Succinylbenzoate + H2O <=> (1R,6R)-6-Hydroxy-2-succinylcyclohexa-2,4-diene-1-carboxylate (R04031, EC 4.2.1.113). Catalysed by o-succinylbenzoate synthase: HEQ26_18720.
Step 5: 2-Succinylbenzoate => 2-Succinylbenzoyl-CoA. Reaction R04030.
Step 6: 2-Succinylbenzoyl-CoA => 1,4-Dihydroxy-2-naphthoyl-CoA. 2-Succinylbenzoyl-CoA <=> 1,4-Dihydroxy-2-naphthoyl-CoA + H2O (R07263, EC 4.1.3.36). Catalysed by naphthoate synthase: menB (HEQ26_22645).
Step 7: 1,4-Dihydroxy-2-naphthoyl-CoA => 1,4-Dihydroxy-2-naphthoate. 1,4-Dihydroxy-2-naphthoyl-CoA + H2O <=> 1,4-Dihydroxy-2-naphthoate + CoA (R07262, EC 3.1.2.28). Catalysed by 1,4-dihydroxy-2-naphthoyl-CoA hydrolase: HEQ26_18730.
Step 8: 1,4-Dihydroxy-2-naphthoate => 2-Carboxy-1,4-naphthoquinone. Reaction R12254.
Step 9: 2-Carboxy-1,4-naphthoquinone + Phytyl diphosphate => 2-Phytyl-1,4-naphthoquinone. Reaction R12255.
Step 10: 2-Phytyl-1,4-naphthoquinone => Demethylphylloquinol. Reaction R11061.
Step 11: Demethylphylloquinol => Phylloquinol. Demethylphylloquinol + S-Adenosyl-L-methionine <=> Phylloquinol + S-Adenosyl-L-homocysteine (R04994, EC 2.1.1.329). Catalysed by demethylphylloquinol methyltransferase: ubiE (HEQ26_01090).

[Lipoic acid biosynthesis, plants and bacteria, octanoyl-ACP => dihydrolipoyl-E2/H (module M00881, complete in this genome)]
Step 1: Octanoyl-[acp] => [Lipoyl-carrier protein E2]-N6-octanoyl-L-lysine. Octanoyl-[acp] + Lipoyl-carrier protein E2 <=> [Lipoyl-carrier protein E2]-N6-octanoyl-L-lysine + Acyl-carrier protein (R12427, EC 2.3.1.181). Catalysed by lipoyl(octanoyl) transferase: lipB (HEQ26_05960).
Step 2: [Lipoyl-carrier protein E2]-N6-octanoyl-L-lysine => Enzyme N6-(dihydrolipoyl)lysine. [Lipoyl-carrier protein E2]-N6-octanoyl-L-lysine + [Fe-S] cluster scaffold protein carrying a [4Fe-4S]2+ cluster + 2 S-Adenosyl-L-methionine + 2 Reduced [2Fe-2S] ferredoxin + 8 H+ <=> Enzyme N6-(dihydrolipoyl)lysine + [Fe-S] cluster scaffold protein + 2 Hydrogen sulfide + 4 Fe2+ + 2 L-Methionine + 2 5'-Deoxyadenosine + 2 Oxidized [2Fe-2S] ferredoxin (R12423, EC 2.8.1.8). Catalysed by lipoyl synthase: lipA (HEQ26_01465), lipA (HEQ26_05055).
Step 3: From the substrate of step 1: Octanoyl-[acp] => [Glycine cleavage system H]-N6-octanoyl-L-lysine. Octanoyl-[acp] + Glycine cleavage system H <=> [Glycine cleavage system H]-N6-octanoyl-L-lysine + Acyl-carrier protein (R12428, EC 2.3.1.181). Catalysed by lipoyl(octanoyl) transferase: lipB.
Step 4: [Glycine cleavage system H]-N6-octanoyl-L-lysine => Dihydrolipoylprotein. [Glycine cleavage system H]-N6-octanoyl-L-lysine + [Fe-S] cluster scaffold protein carrying a [4Fe-4S]2+ cluster + 2 S-Adenosyl-L-methionine + 2 Reduced [2Fe-2S] ferredoxin + 8 H+ <=> Dihydrolipoylprotein + [Fe-S] cluster scaffold protein + 2 Hydrogen sulfide + 4 Fe2+ + 2 L-Methionine + 2 5'-Deoxyadenosine + 2 Oxidized [2Fe-2S] ferredoxin (R12424, EC 2.8.1.8). Catalysed by lipoyl synthase: lipA.

[Biotin biosynthesis, pimeloyl-ACP/CoA => biotin (module M00123, partly present)]
Step 1: Pimeloyl-[acyl-carrier protein] => 8-Amino-7-oxononanoate. Pimeloyl-[acyl-carrier protein] + L-Alanine <=> 8-Amino-7-oxononanoate + Acyl-carrier protein + CO2 (R10124, EC 2.3.1.47). Catalysed by 8-amino-7-oxononanoate synthase: bioF (HEQ26_02945).
Step 2: New starting compound: Pimeloyl-CoA => 8-Amino-7-oxononanoate. Pimeloyl-CoA + L-Alanine <=> 8-Amino-7-oxononanoate + CoA + CO2 (R03210, EC 2.3.1.47). Catalysed by 8-amino-7-oxononanoate synthase: bioF.
Step 3: 8-Amino-7-oxononanoate => 7,8-Diaminononanoate. Reaction R03231.
Step 4: 7,8-Diaminononanoate => Dethiobiotin. ATP + 7,8-Diaminononanoate + CO2 <=> ADP + Orthophosphate + Dethiobiotin (R03182, EC 6.3.3.3). Catalysed by dethiobiotin synthetase: bioD (HEQ26_06170).
Step 5: Dethiobiotin => Biotin. Dethiobiotin + Sulfur donor + 2 S-Adenosyl-L-methionine + 2 e- + 2 H+ <=> Biotin + 2 L-Methionine + 2 5'-Deoxyadenosine (R01078, EC 2.8.1.6). Catalysed by biotin synthase: bioB (HEQ26_05000).

[Further reactions]
  Uroporphyrinogen III => Precorrin 2. 2 S-Adenosyl-L-methionine + Uroporphyrinogen III <=> 2 S-Adenosyl-L-homocysteine + Precorrin 2 (R03194, EC 2.1.1.107). Catalysed by uroporphyrin-III C-methyltransferase: cobA (HEQ26_16970); uroporphyrinogen III methyltransferase / synthase: HEQ26_03540.
  Cobalt-sirohydrochlorin => Cobalt-factor III. Cobalt-sirohydrochlorin + S-Adenosyl-L-methionine <=> Cobalt-factor III + S-Adenosyl-L-homocysteine (R05808, EC 2.1.1.151). Catalysed by precorrin-2/cobalt-factor-2 C20-methyltransferase: HEQ26_13360.
  Cobalt-factor III => Cobalt-precorrin 4. S-Adenosyl-L-methionine + Cobalt-factor III + Reduced acceptor <=> S-Adenosyl-L-homocysteine + Cobalt-precorrin 4 + Acceptor (R11580, EC 2.1.1.272). Catalysed by cobalt-precorrin 5A hydrolase / cobalt-factor III methyltransferase / precorrin-3B C17-methyltransferase: cobJ (HEQ26_13355).
  Cobalt-precorrin 4 => Cobalt-precorrin 5A. Cobalt-precorrin 4 + S-Adenosyl-L-methionine <=> Cobalt-precorrin 5A + S-Adenosyl-L-homocysteine (R05810, EC 2.1.1.271). Catalysed by precorrin-4/cobalt-precorrin-4 C11-methyltransferase: cobM (HEQ26_11990).
  Cobalt-precorrin 5A => Cobalt-precorrin 5B. Cobalt-precorrin 5A + H2O <=> Cobalt-precorrin 5B + Acetaldehyde (R07772, EC 3.7.1.12). Catalysed by cobalt-precorrin 5A hydrolase / cobalt-factor III methyltransferase / precorrin-3B C17-methyltransferase: cobJ.
  Cobalt-dihydro-precorrin 6 => Cobalt-precorrin 7. Cobalt-dihydro-precorrin 6 + S-Adenosyl-L-methionine <=> Cobalt-precorrin 7 + S-Adenosyl-L-homocysteine + CO2 (R07774, EC 2.1.1.196). Catalysed by precorrin-6B C5,15-methyltransferase / cobalt-precorrin-6B C5,C15-methyltransferase: cbiE (HEQ26_13410); cobalt-precorrin-6B (C15)-methyltransferase: cbiT (HEQ26_05415).
  Cobalt-precorrin 7 => Cobalt-precorrin 8. Cobalt-precorrin 7 + S-Adenosyl-L-methionine <=> Cobalt-precorrin 8 + S-Adenosyl-L-homocysteine (R07775, EC 2.1.1.289). Catalysed by precorrin-6B C5,15-methyltransferase / cobalt-precorrin-6B C5,C15-methyltransferase: cbiE.
  Precorrin 2 => Precorrin 3A. S-Adenosyl-L-methionine + Precorrin 2 <=> S-Adenosyl-L-homocysteine + Precorrin 3A + H+ (R03948, EC 2.1.1.130). Catalysed by precorrin-2/cobalt-factor-2 C20-methyltransferase: HEQ26_13360.
  Precorrin 3B => Precorrin 4. S-Adenosyl-L-methionine + Precorrin 3B <=> S-Adenosyl-L-homocysteine + Precorrin 4 (R05180, EC 2.1.1.131). Catalysed by cobalt-precorrin 5A hydrolase / cobalt-factor III methyltransferase / precorrin-3B C17-methyltransferase: cobJ.
  Precorrin 4 => Precorrin 5. S-Adenosyl-L-methionine + Precorrin 4 <=> S-Adenosyl-L-homocysteine + Precorrin 5 (R05181, EC 2.1.1.133). Catalysed by precorrin-4/cobalt-precorrin-4 C11-methyltransferase: cobM.
  Precorrin 6Y => Precorrin 8X. 2 S-Adenosyl-L-methionine + Precorrin 6Y <=> 2 S-Adenosyl-L-homocysteine + Precorrin 8X + CO2 (R05149, EC 2.1.1.132). Catalysed by precorrin-6B C5,15-methyltransferase / cobalt-precorrin-6B C5,C15-methyltransferase: cbiE.
  Hydrogenobyrinate a,c diamide => Cob(II)yrinate a,c diamide. Hydrogenobyrinate a,c diamide + Cobalt ion + ATP + H2O <=> Cob(II)yrinate a,c diamide + Orthophosphate + ADP + H+ (R05227, EC 6.6.1.2). Catalysed by cobaltochelatase CobN: cobN (HEQ26_01440).
  3-Hydroxyglutaryl-[acp] methyl ester => Enoylglutaryl-[acp] methyl ester. 3-Hydroxyglutaryl-[acp] methyl ester <=> Enoylglutaryl-[acp] methyl ester + H2O (R10117, EC 4.2.1.59). Catalysed by 3-hydroxyacyl-[acyl-carrier-protein] dehydratase: fabZ (HEQ26_02605).
  Enoylglutaryl-[acp] methyl ester => Glutaryl-[acp] methyl ester. Enoylglutaryl-[acp] methyl ester + NADPH + H+ <=> Glutaryl-[acp] methyl ester + NADP+ (R10118, EC 1.3.1.10). Catalysed by enoyl-[acyl-carrier protein] reductase I: fabI (HEQ26_07265).
  3-Hydroxypimeloyl-[acp] methyl ester => Enoylpimeloyl-[acp] methyl ester. 3-Hydroxypimeloyl-[acp] methyl ester <=> Enoylpimeloyl-[acp] methyl ester + H2O (R10121, EC 4.2.1.59). Catalysed by 3-hydroxyacyl-[acyl-carrier-protein] dehydratase: fabZ.
  Enoylpimeloyl-[acp] methyl ester => Pimeloyl-[acyl-carrier protein] methyl ester. Enoylpimeloyl-[acp] methyl ester + NADPH + H+ <=> Pimeloyl-[acyl-carrier protein] methyl ester + NADP+ (R10122, EC 1.3.1.10). Catalysed by enoyl-[acyl-carrier protein] reductase I: fabI.
  GTP => 2,5-Diamino-6-(5-phospho-D-ribosylamino)pyrimidin-4(3H)-one. GTP + 4 H2O <=> Formate + 2,5-Diamino-6-(5-phospho-D-ribosylamino)pyrimidin-4(3H)-one + 2 Orthophosphate (R00425, EC 3.5.4.25). Catalysed by 3,4-dihydroxy 2-butanone 4-phosphate synthase / GTP cyclohydrolase II: ribA (HEQ26_01300).
  2,5-Diamino-6-(5-phospho-D-ribosylamino)pyrimidin-4(3H)-one => 5-Amino-6-(5'-phosphoribosylamino)uracil. 2,5-Diamino-6-(5-phospho-D-ribosylamino)pyrimidin-4(3H)-one + H2O <=> 5-Amino-6-(5'-phosphoribosylamino)uracil + Ammonia (R03459, EC 3.5.4.26). Catalysed by diaminohydroxyphosphoribosylaminopyrimidine deaminase / 5-amino-6-(5-phosphoribosylamino)uracil reductase: ribD (HEQ26_22255).
  5-Amino-6-(5'-phosphoribosylamino)uracil => 5-Amino-6-(5'-phospho-D-ribitylamino)uracil. 5-Amino-6-(5'-phospho-D-ribitylamino)uracil + NADP+ <=> 5-Amino-6-(5'-phosphoribosylamino)uracil + NADPH + H+ (R03458, EC 1.1.1.193). Catalysed by diaminohydroxyphosphoribosylaminopyrimidine deaminase / 5-amino-6-(5-phosphoribosylamino)uracil reductase: ribD.
  D-Ribulose 5-phosphate => L-3,4-Dihydroxybutan-2-one 4-phosphate. D-Ribulose 5-phosphate <=> L-3,4-Dihydroxybutan-2-one 4-phosphate + Formate (R07281, EC 4.1.99.12). Catalysed by 3,4-dihydroxy 2-butanone 4-phosphate synthase / GTP cyclohydrolase II: ribA.
  1-Deoxy-D-xylulose 5-phosphate + Iminoglycine + Thiocarboxy-[sulfur-carrier protein] => 2-[(2R,5Z)-2-Carboxy-4-methylthiazol-5(2H)-ylidene]ethyl phosphate. 1-Deoxy-D-xylulose 5-phosphate + Iminoglycine + Thiocarboxy-[sulfur-carrier protein] <=> 2-[(2R,5Z)-2-Carboxy-4-methylthiazol-5(2H)-ylidene]ethyl phosphate + Sulfur-carrier protein + 2 H2O (R10247, EC 2.8.1.10). Catalysed by thiazole synthase: thiO (HEQ26_16665).
  Aminoimidazole ribotide => 4-Amino-2-methyl-5-(phosphooxymethyl)pyrimidine. Aminoimidazole ribotide + S-Adenosyl-L-methionine <=> 4-Amino-2-methyl-5-(phosphooxymethyl)pyrimidine + 5'-Deoxyadenosine + L-Methionine + Formate + CO (R03472, EC 4.1.99.17). Catalysed by phosphomethylpyrimidine synthase: thiC (HEQ26_08395).
  4-Amino-2-methyl-5-(phosphooxymethyl)pyrimidine => 4-Amino-5-hydroxymethyl-2-methylpyrimidine diphosphate. ATP + 4-Amino-2-methyl-5-(phosphooxymethyl)pyrimidine <=> ADP + 4-Amino-5-hydroxymethyl-2-methylpyrimidine diphosphate (R04509, EC 2.7.4.7). Catalysed by hydroxymethylpyrimidine/phosphomethylpyrimidine kinase: thiD (HEQ26_22100).
  Adenosyl cobyrinate a,c diamide => Adenosyl cobyrinate hexaamide. Adenosyl cobyrinate a,c diamide + 4 L-Glutamine + 4 ATP + 4 H2O <=> Adenosyl cobyrinate hexaamide + 4 L-Glutamate + 4 Orthophosphate + 4 ADP (R05225, EC 6.3.5.10). Catalysed by adenosylcobyric acid synthase: cobQ (HEQ26_13960).
  Adenosyl cobinamide => Adenosyl cobinamide phosphate. Adenosyl cobinamide + ATP <=> Adenosyl cobinamide phosphate + ADP (R05221, EC 2.7.1.156). Catalysed by adenosylcobinamide kinase / adenosylcobinamide-phosphate guanylyltransferase: cobU (HEQ26_05825).
  Adenosyl cobinamide => Adenosyl cobinamide phosphate. Adenosyl cobinamide + GTP <=> Adenosyl cobinamide phosphate + GDP (R06558, EC 2.7.1.156). Catalysed by adenosylcobinamide kinase / adenosylcobinamide-phosphate guanylyltransferase: cobU.
  Adenosyl cobinamide phosphate => Adenosine-GDP-cobinamide. Adenosyl cobinamide phosphate + GTP <=> Adenosine-GDP-cobinamide + Diphosphate (R05222, EC 2.7.7.62). Catalysed by adenosylcobinamide kinase / adenosylcobinamide-phosphate guanylyltransferase: cobU.
  Adenosine-GDP-cobinamide + alpha-Ribazole => Cobamide coenzyme. Cobamide coenzyme + GMP <=> Adenosine-GDP-cobinamide + alpha-Ribazole (R05223, EC 2.7.8.26). Catalysed by adenosylcobinamide-GDP ribazoletransferase: HEQ26_19965.
  7,8-Dihydroneopterin => 6-(Hydroxymethyl)-7,8-dihydropterin. 7,8-Dihydroneopterin <=> Glycolaldehyde + 6-(Hydroxymethyl)-7,8-dihydropterin (R03504, EC 4.1.2.25). Catalysed by 7,8-dihydroneopterin aldolase/epimerase/oxygenase: folB (HEQ26_07745).
  6-(Hydroxymethyl)-7,8-dihydropterin => Dihydropteroate. 6-(Hydroxymethyl)-7,8-dihydropterin + 4-Aminobenzoate <=> Dihydropteroate + H2O (R03066, EC 2.5.1.15). Catalysed by dihydropteroate synthase: folP (HEQ26_21285).
  6-Hydroxymethyl-7,8-dihydropterin diphosphate => Dihydropteroate. 6-Hydroxymethyl-7,8-dihydropterin diphosphate + 4-Aminobenzoate <=> Diphosphate + Dihydropteroate (R03067, EC 2.5.1.15). Catalysed by dihydropteroate synthase: folP.
  3-Methyl-2-oxobutanoic acid => 2-Dehydropantoate. 5,10-Methylenetetrahydrofolate + 3-Methyl-2-oxobutanoic acid + H2O <=> Tetrahydrofolate + 2-Dehydropantoate (R01226, EC 2.1.2.11). Catalysed by 3-methyl-2-oxobutanoate hydroxymethyltransferase: panB (HEQ26_03885).
  Pantetheine 4'-phosphate => Dephospho-CoA. ATP + Pantetheine 4'-phosphate <=> Diphosphate + Dephospho-CoA (R03035, EC 2.7.7.3). Catalysed by pantetheine-phosphate adenylyltransferase: coaD (HEQ26_11980).
  Thiamin monophosphate => Thiamine. Thiamin monophosphate + H2O <=> Thiamine + Orthophosphate (R02135, EC 3.1.3.1). Catalysed by alkaline phosphatase: HEQ26_07570.
  L-Glutamine => Carbamoyl phosphate. 2 ATP + L-Glutamine + HCO3- + H2O <=> 2 ADP + Orthophosphate + L-Glutamate + Carbamoyl phosphate (R00575, EC 6.3.5.5). Catalysed by carbamoyl-phosphate synthase large subunit: carB (HEQ26_06465); carbamoyl-phosphate synthase small subunit: carA (HEQ26_09885).
  N-Carbamoyl-L-aspartate => (S)-Dihydroorotate. (S)-Dihydroorotate + H2O <=> N-Carbamoyl-L-aspartate (R01993, EC 3.5.2.3). Catalysed by dihydroorotase: HEQ26_06970.
  Orotidine 5'-phosphate => UMP. Orotidine 5'-phosphate <=> UMP + CO2 (R00965, EC 4.1.1.23). Catalysed by orotidine-5'-phosphate decarboxylase: pyrF (HEQ26_16220).
  5-Amino-6-(1-D-ribitylamino)uracil => 5-Amino-5-(4-hydroxybenzyl)-6-(D-ribitylimino)-5,6-dihydrouracil. 5-Amino-6-(1-D-ribitylamino)uracil + L-Tyrosine + S-Adenosyl-L-methionine <=> 5-Amino-5-(4-hydroxybenzyl)-6-(D-ribitylimino)-5,6-dihydrouracil + Iminoglycine + L-Methionine + 5'-Deoxyadenosine (R12161, EC 2.5.1.147). Catalysed by 5-amino-6-(D-ribitylamino)uracil---L-tyrosine 4-hydroxyphenyl transferase: cofH (HEQ26_12630).
  (2R)-O-Phospho-3-sulfolactate => (2R)-3-Sulfolactate. (2R)-O-Phospho-3-sulfolactate + H2O <=> (2R)-3-Sulfolactate + Orthophosphate (R05789, EC 3.1.3.71). Catalysed by 2-phosphosulfolactate phosphatase: HEQ26_14965, HEQ26_17385.
  L-Aspartate => Iminoaspartate. L-Aspartate + Oxygen <=> Iminoaspartate + Hydrogen peroxide (R00481, EC 1.4.3.16). Catalysed by L-aspartate oxidase: nadB (HEQ26_07670).
  Iminoaspartate => Quinolinate. Quinolinate + 2 H2O + Orthophosphate <=> Iminoaspartate + Glycerone phosphate (R04292, EC 2.5.1.72). Catalysed by quinolinate synthase: nadA (HEQ26_22050).
  GTP => (8S)-3',8-Cyclo-7,8-dihydroguanosine 5'-triphosphate. GTP + S-Adenosyl-L-methionine + Reduced acceptor <=> (8S)-3',8-Cyclo-7,8-dihydroguanosine 5'-triphosphate + 5'-Deoxyadenosine + L-Methionine + Acceptor (R09394, EC 4.1.99.22). Catalysed by GTP 3',8-cyclase: moaA (HEQ26_08655).
  (8S)-3',8-Cyclo-7,8-dihydroguanosine 5'-triphosphate => Precursor Z. (8S)-3',8-Cyclo-7,8-dihydroguanosine 5'-triphosphate + H2O <=> Precursor Z + Diphosphate (R11372, EC 4.6.1.17). Catalysed by cyclic pyranopterin monophosphate synthase: moaC (HEQ26_08000).
  8-Amino-7-(carboxyamino)nonanoate => Dethiobiotin. 8-Amino-7-(carboxyamino)nonanoate + ATP <=> Dethiobiotin + ADP + Orthophosphate (R12934, EC 6.3.3.3). Catalysed by dethiobiotin synthetase: bioD.
  ADP => ATP. ATP + NDP <=> ADP + Nucleoside triphosphate (R00331, EC 2.7.4.6). Catalysed by nucleoside-diphosphate kinase: ndk (HEQ26_00845).
  UDP <=> UTP. ATP + UDP <=> ADP + UTP (R00156, EC 2.7.4.6). Catalysed by nucleoside-diphosphate kinase: ndk.
  CTP <=> CDP. ATP + CDP <=> ADP + CTP (R00570, EC 2.7.4.6). Catalysed by nucleoside-diphosphate kinase: ndk.
  5,10-Methylenetetrahydrofolate <=> 5,10-Methenyltetrahydrofolate. 5,10-Methylenetetrahydrofolate + NADP+ <=> 5,10-Methenyltetrahydrofolate + NADPH (R01220, EC 1.5.1.5). Catalysed by methylenetetrahydrofolate dehydrogenase (NADP+) / methenyltetrahydrofolate cyclohydrolase: folD (HEQ26_04575).
  5,10-Methenyltetrahydrofolate <=> 10-Formyltetrahydrofolate. 5,10-Methenyltetrahydrofolate + H2O <=> 10-Formyltetrahydrofolate + H+ (R01655, EC 3.5.4.9). Catalysed by methylenetetrahydrofolate dehydrogenase (NADP+) / methenyltetrahydrofolate cyclohydrolase: folD.
  gamma-L-Glutamyl-L-cysteine => Glutathione. ATP + gamma-L-Glutamyl-L-cysteine + Glycine <=> ADP + Orthophosphate + Glutathione (R00497, EC 6.3.2.3). Catalysed by glutathione synthase: gshB (HEQ26_05240).
  7,8-Dihydroneopterin 3'-triphosphate => 7,8-Dihydroneopterin. 7,8-Dihydroneopterin 3'-triphosphate + 3 H2O <=> 7,8-Dihydroneopterin + 3 Orthophosphate (R04620, EC 3.1.3.1). Catalysed by alkaline phosphatase: HEQ26_07570.
  Chorismate => 4-Amino-4-deoxychorismate. Chorismate + L-Glutamine <=> 4-Amino-4-deoxychorismate + L-Glutamate (R01716, EC 2.6.1.85). Catalysed by para-aminobenzoate synthetase: pabB (HEQ26_21325).
  GTP => 7,8-Dihydroneopterin 3'-triphosphate. GTP + H2O <=> 7,8-Dihydroneopterin 3'-triphosphate + Formate (R00424, EC 3.5.4.16). Catalysed by GTP cyclohydrolase IA: folE (HEQ26_04615), folE (HEQ26_12580).
  7,8-Dihydroneopterin 3'-triphosphate => 6-Pyruvoyltetrahydropterin. 7,8-Dihydroneopterin 3'-triphosphate <=> 6-Pyruvoyltetrahydropterin + Triphosphate (R04286, EC 4.2.3.12). Catalysed by 6-pyruvoyltetrahydropterin/6-carboxytetrahydropterin synthase: queD (HEQ26_04875).
  4-Amino-5-hydroxymethyl-2-methylpyrimidine => 4-Amino-2-methyl-5-(phosphooxymethyl)pyrimidine. ATP + 4-Amino-5-hydroxymethyl-2-methylpyrimidine <=> ADP + 4-Amino-2-methyl-5-(phosphooxymethyl)pyrimidine (R03471, EC 2.7.1.49). Catalysed by hydroxymethylpyrimidine/phosphomethylpyrimidine kinase: thiD.
  Enzyme N6-(dihydrolipoyl)lysine <=> Enzyme N6-(lipoyl)lysine. Enzyme N6-(dihydrolipoyl)lysine + NAD+ <=> Enzyme N6-(lipoyl)lysine + NADH + H+ (R07618, EC 1.8.1.4). Catalysed by dihydrolipoyl dehydrogenase: lpdA (HEQ26_06335).

[Other genes on the map]
  folK (HEQ26_17125): 2-amino-4-hydroxy-6-hydroxymethyldihydropteridine diphosphokinase [K00950; EC 2.7.6.3]

[Modules complete in this genome]
  Coenzyme A biosynthesis, pantothenate => CoA (M00120)
  Heme biosynthesis, plants and bacteria, glutamate => heme (M00121)
  Lipoic acid biosynthesis, plants and bacteria, octanoyl-ACP => dihydrolipoyl-E2/H (M00881)
  Phylloquinone biosynthesis, chorismate (+ phytyl-PP) => phylloquinol (M00932)
